One subsystem of Lactobacillus silagei JCM 19001 (Tjmoutinho/Lactobacillus), a genome-scale metabolic model of Secundilactobacillus silagei JCM 19001: 8 reactions and 9 genes.
The model file names no subsystems; reactions are grouped by the subsystem or pathway that their identifiers have in BiGG, VMH, KEGG or MetaCyc, so a group may be only a fragment of its pathway.

reaction | equation | compartment | EC | gene rule | PMID
(R)-Glycerate:NAD+ oxidoreductase | NAD + Glycerate ⇌ NADH + H+ + Tartronate semialdehyde | cytosol | 1.1.1.60 | (1302250_._3_._peg_._213 or 1302250_._3_._peg_._214) or (1302250_._3_._peg_._213 or 1302250_._3_._peg_._214) | -
(R)-Glycerate:NADP+ oxidoreductase | NADP + Glycerate ⇌ NADPH + H+ + Tartronate semialdehyde | cytosol | 1.1.1.60 | (1302250_._3_._peg_._213 or 1302250_._3_._peg_._214) or (1302250_._3_._peg_._213 or 1302250_._3_._peg_._214) | -
Oxalate:CoA ligase (AMP-forming) | ATP + CoA + Oxalate ⇌ PPi + AMP + Oxalyl-CoA | cytosol | 6.2.1.8 | 1302250_._3_._peg_._2900 | -
glycine synthase | NAD + Glycine + Tetrahydrofolate ⇌ NADH + CO2 + NH3 + 5-10-Methylenetetrahydrofolate | cytosol | 1.4.4.2, 1.8.1.4, 2.1.2.10 | 1302250_._3_._peg_._1055 or 1302250_._3_._peg_._1056 | -
hydroxypyruvate carboxy-lyase (glycolaldehyde-forming) | H+ + Hydroxypyruvate ⇌ CO2 + Glycolaldehyde | cytosol | 4.1.1.40 | 1302250_._3_._peg_._2042 or 1302250_._3_._peg_._2043 | -
glycolaldehyde:NAD+ oxidoreductase | H2O + NAD + Glycolaldehyde → NADH + 2 H+ + Glycolate | cytosol | 1.2.1.21 | 1302250_._3_._peg_._350 | -
Glycolate:NADP+ oxidoreductase | NADP + Glycolate ⇌ NADPH + Glyoxalate + H+ | cytosol | 1.1.1.26, 1.1.1.79 | 1302250_._3_._peg_._1508 and 1302250_._3_._peg_._1508 | -
Glycolate:NAD+ oxidoreductase | NAD + Glycolate ⇌ NADH + Glyoxalate + H+ | cytosol | 1.1.1.26, 1.1.1.29, 1.1.99.14 | (1302250_._3_._peg_._1508 and 1302250_._3_._peg_._1508) or 1302250_._3_._peg_._1508 | -

Subsystem: Glyoxylate and dicarboxylate metabolism